Ascorbate and aldarate metabolism in Mycoplasma hyopneumoniae (strain 7448)
Subsystem of Path2Models BMID000000140231, a genome-scale metabolic model of Mycoplasma hyopneumoniae (strain 7448). It holds 6 reactions and 13 genes.
The model assigns no subsystems; reactions are grouped by the KEGG pathway of their KEGG reaction, so a group may be only a fragment of its pathway. Arrows are two-way because the pipeline did not curate directions.

1. R07671, EC 2.7.1.69
   ascorbate + Protein N(pi)-phospho-L-histidine ⇌ Protein histidine + L-ascorbate-6-phosphate  (intracellular)
   Genes: MHP7448_0374 or MHP7448_0375 or MHP7448_0376 or MHP7448_0552 or MHP7448_0553 or MHP7448_0554

2. L-ribulose-5-phosphate 4-epimerase, EC 5.1.3.4
   D-xylulose 5-phosphate(2-) ⇌ L-ribulose 5-phosphate(2-)  (intracellular)
   Genes: MHP7448_0436 or MetaCyc_GHZR_454_MONOMER

3. L-ribulose-5-phosphate 3-epimerase, EC 5.-.-.-, 5.1.3.1, 5.1.3.22
   L-xylulose 5-phosphate(2-) ⇌ L-ribulose 5-phosphate(2-)  (intracellular)
   Genes: MHP7448_0437 or MetaCyc_GHZR_455_MONOMER

4. 3-dehydro-L-gulonate-6-phosphate carboxy-lyase, EC 4.1.1.85
   H(+) + 3-dehydro-L-gulonate 6-phosphate ⇌ L-xylulose 5-phosphate(2-) + CO(2)  (intracellular)
   Genes: MHP7448_0438 or MetaCyc_GHZR_456_MONOMER

5. 3-Dehydro-L-gulonate:NAD+ 2-oxidoreductase, EC 1.1.1.130
   H(+) + NADH(2-) + 2,3-diketogulonate ⇌ 3-dehydro-L-gulonate + NAD(+)  (intracellular)

6. ATP:3-dehydro-L-gulonate 6-phosphotransferase, EC 2.7.1.53
   H(+) + 3-dehydro-L-gulonate 6-phosphate + ADP ⇌ ATP + 3-dehydro-L-gulonate  (intracellular)
   Genes: MetaCyc_GHZR_377_MONOMER

Genes: MHP7448_0374, MHP7448_0375, MHP7448_0376, MHP7448_0552, MHP7448_0553, MHP7448_0554, MHP7448_0436, MetaCyc_GHZR_454_MONOMER, MHP7448_0438, MetaCyc_GHZR_456_MONOMER, MHP7448_0437, MetaCyc_GHZR_455_MONOMER, MetaCyc_GHZR_377_MONOMER